One subsystem of Path2Models BMID000000141193, a genome-scale metabolic model of Capnocytophaga ochracea (strain ATCC 27872 / DSM 7271 / JCM 12966 / VPI 2845): 5 reactions and 7 genes.
The model assigns no subsystems; reactions are grouped by the KEGG pathway of their KEGG reaction, so a group may be only a fragment of its pathway. Arrows are two-way because the pipeline did not curate directions.

reaction | equation | compartment | EC | gene rule | PMID
S-Adenosyl-L-methionine:caffeoyl-CoA 3-O-methyltransferase | H(+) + S-adenosyl-L-homocysteine + feruloyl-CoA ⇌ S-adenosyl-L-methionine + caffeoyl-CoA | intracellular | 2.1.1.104 | COCH_RS10380 [Coch_2051] or MetaCyc_GH5D_2114_MONOMER | -
S-adenosyl-L-methionine:caffeoyl-CoA 3-O-methyltransferase | H(+) + S-adenosyl-L-homocysteine + sinapoyl-CoA(4-) ⇌ S-adenosyl-L-methionine + 5-hydroxy-feruloyl-CoA | intracellular | 2.1.1.104 | COCH_RS10380 [Coch_2051] | -
beta-D-Glucosyl-2-coumarinate glucohydrolase | H2O + cis-beta-D-glucosyl-2-hydroxycinnamate ⇌ cis-2-coumarate + D-glucopyranose | intracellular | 3.2.1.21 | COCH_RS02260 [Coch_0447] or bglX [Coch_1012] or COCH_RS05685 [Coch_1132] | -
trans-Cinnamate:CoA ligase (AMP-forming) | diphosphate(3-) + AMP + (E)-cinnamoyl-CoA(4-) ⇌ CoA + ATP + (2E)-3-phenylprop-2-enoate | intracellular | 6.2.1.-, 6.2.1.12 | MetaCyc_GH5D_2077_MONOMER | -
L-phenylalanine ammonia-lyase (trans-cinnamate-forming) | NH4(+) + (2E)-3-phenylprop-2-enoate ⇌ L-phenylalanine | intracellular | 4.3.1.24, 4.3.1.25, 4.3.1.5 | MetaCyc_GH5D_456_MONOMER | -

Genes: COCH_RS10380, MetaCyc_GH5D_2114_MONOMER, COCH_RS02260, bglX, COCH_RS05685, MetaCyc_GH5D_2077_MONOMER, MetaCyc_GH5D_456_MONOMER

Subsystem: Phenylpropanoid biosynthesis